RA8 (SystemsBioinformatics/pub-data): palmitate biosynthesis II (bacteria and plants)
Organism: Pseudomonas putida KT2440
21 reactions and 8 genes.

- Decanoyl-ACP + Malonyl-acyl-carrierprotein- + H+ => 3-oxododecanoyl-acp + Acyl carrier protein + CO2 in the system. 3-oxo-dodecanoyl-[acp] synthase;beta-ketododecanoyl-[acp] synthase;decanoyl-[acp]:malonyl-[acyl-carrier protein] C-acyltransferase (decarboxylating) (EC 2.3.1.179, 2.3.1.41), encoded by PP_4175.
- 3-oxododecanoyl-acp + NADPH + H+ => NADP+ + D-3-Hydroxydodecanoyl-[acp] in the system. (R)-3-hydroxydodecanoyl-[acp] reductase;(R)-3-hydroxydodecanoyl-[acyl-carrier-protein]:NADP+ oxidoreductase (EC 2.3.1.86, 2.3.1.85, 1.1.1.100), encoded by PP_2783.
- D-3-Hydroxydodecanoyl-[acp] => (2E)-Dodecenoyl-[acp] + H2O in the system. (R)-3-hydroxydodecanoyl-[acp] dehydratase;(R)3-hydroxydodecanoyl-[acp]-[acyl-carrier protein]hydro-lyase (trans-dodeca-2-enoyl-[acyl-carrier-protein]-forming);(3R)-3-hydroxydodecanoyl dehydratase;3-hydroxydodecanoyl-[acyl-carrier protein] dehydratase;(3R)-3-hydroxydodecanoyl-[acyl-carrier protein] dehydratase (EC 2.3.1.86, 2.3.1.85, 4.2.1.59), encoded by PP_1602.
- Malonyl-acyl-carrierprotein- + Octanoyl-ACP + H+ => 3-oxodecanoyl-acp + Acyl carrier protein + CO2 in the system. octanoyl-[acp]:malonyl-[acyl-carrier protein] C-acyltransferase (decarboxylating);beta-ketodecanoyl-[acp] synthase;3-oxodecanoyl-[acp] synthase (EC 2.3.1.179, 2.3.1.41), encoded by PP_4175.
- 3-oxodecanoyl-acp + NADPH + H+ => (R)-3-Hydroxydecanoyl-[acyl-carrier protein] + NADP+ in the system. (R)-3-hydroxydecanoyl-[acp] reductase;(R)-3-hydroxydecanoyl-[acyl-carrier-protein]:NADP+ oxidoreductase (EC 2.3.1.86, 2.3.1.85, 1.1.1.100), encoded by PP_2783.
- (R)-3-Hydroxydecanoyl-[acyl-carrier protein] => O-(S-2E-decenoylpantetheine-4'-phosphoryl)-L-serine residue + H2O in the system. (R)-3-hydroxydecanoyl-[acp] dehydratase;(3R)-3-hydroxydecanoyl-[acp] dehydratase;(3R)-3-hydroxydecanoyl-[acyl-carrier protein] dehydratase;3-hydroxydecanoyl-[acyl-carrier-protein] dehydratase;(R)3-hydroxydecenoyl-[acp]-[acyl-carrier protein]hydro-lyase (trans-Delta2-decenoyl-[acyl-carrier-protein]-forming);3-hydroxydecanoyl-[acp] dehydrase (EC 2.3.1.86, 2.3.1.85, 4.2.1.59), encoded by PP_1602 or PP_4174.
- Hexanoyl-ACP + Malonyl-acyl-carrierprotein- + H+ => 3-oxooctanoyl-acp + Acyl carrier protein + CO2 in the system. hexanoyl-[acp]:malonyl-[acyl-carrier protein] C-acyltransferase (decarboxylating);beta-ketooctanoyl-[acp] synthase;3-oxo-octanoyl-[acp] synthase (EC 2.3.1.179, 2.3.1.41), encoded by PP_4175.
- 3-oxooctanoyl-acp + NADPH + H+ => 3-Hydroxy-octanoyl-ACPs + NADP+ in the system. (R)-3-hydroxyoctanoyl-[acp] reductase;(R)-3-hydroxyoctanoyl-[acyl-carrier-protein]:NADP+ oxidoreductase (EC 2.3.1.86, 2.3.1.85, 1.1.1.100), encoded by PP_2783.
- 3-Hydroxy-octanoyl-ACPs => (2E)-Octenoyl-[acp] + H2O in the system. 3-hydroxyoctanoyl-[acp] dehydratase;(R)3-hydroxyoctanoyl-[acp]-[acyl-carrier protein]hydro-lyase (trans-oct-2-enoyl-[acyl-carrier-protein]-forming);(3R)-3-hydroxyoctanoyl-[acyl-carrier protein] dehydratase;3-hydroxyoctanoyl-[acyl-carrier-protein] dehydratase;(R)-3-hydroxyoctanoyl-[acp]dehydratase (EC 2.3.1.86, 2.3.1.85, 4.2.1.59), encoded by PP_1602.
- Dodecanoyl-ACP + Malonyl-acyl-carrierprotein- + H+ => 3-oxotetradecanoyl-acp + Acyl carrier protein + CO2 in the system. beta-ketomeristoyl-[acp] synthase;a dodecanoyl-[acp]:malonyl-[acyl-carrier protein] C-acyltransferase (decarboxylating);3-oxo-meristoyl-[acp] synthase (EC 2.3.1.179, 2.3.1.41, 2.3.1.85, 2.3.1.86), encoded by PP_4175.
- 3-oxotetradecanoyl-acp + NADPH + H+ => NADP+ + HMA in the system. (R)-3-hydroxymyristoyl-[acyl-carrier-protein]:NADP+ oxidoreductase;(R)-3-hydroxymyristoyl-[acp] reductase (EC 2.3.1.86, 2.3.1.85, 1.1.1.100), encoded by PP_2783.
- HMA => (2E)-Tetradecenoyl-[acp] + H2O in the system. (R)-3-hydroxymyristoyl-[acp] dehydratase;3-hydroxymyristoyl-[acyl-carrier protein] dehydratase;(R)3-hydroxymyristoyl-[acp]-[acyl-carrier protein]hydro-lyase (trans-tetradeca-2-enoyl-[acyl-carrier-protein]-forming);(3R)-3-hydroxymyristoyl-[acyl-carrier protein] dehydratase (EC 2.3.1.86, 2.3.1.85, 4.2.1.59), encoded by PP_1602.
- Acetoacetyl-ACP + NADPH + H+ => Beta-3-hydroxybutyryl-ACPs + NADP+ in the system. acetoacetyl-[acyl-carrier-protein]:NADPH+ oxidoreductase;acetoacyl-[acp] reductase;3-oxoacyl-[acyl-carrier-protein] reductase;acetoacetyl-[acyl-carrier protein] reductase;acetoacetyl-[acp] reductase (EC 2.3.1.86, 2.3.1.85, 1.1.1.100), encoded by PP_0581 or PP_1914 or PP_2711 or PP_2783.
- Beta-3-hydroxybutyryl-ACPs => Crotonyl-ACPs + H2O in the system. (R)-3-hydroxybutanoyl-[acp] dehydratase;3-hydroxyacyl-ACP dehydratase, mitochondrial;(R)-3-hydroxybutanoyl-[acyl-carrier protein] hydro-lyase;(3R)-3-hydroxybutanoyl-[acyl-carrier-protein] dehydrase;(3R)-3-hydroxybutanoyl-[acyl-carrier protein] dehydratase (EC 2.3.1.86, 2.3.1.85, 4.2.1.59), encoded by PP_1602.
- Crotonyl-ACPs + NADH + H+ => Butyryl-ACP + NAD+ in the system. crotonyl-[acp] reductase;crotonyl-[acyl-carrier-protein] reductase (NADH) (EC 1.3.1.9), encoded by PP_4635.
- Butyryl-ACP + Malonyl-acyl-carrierprotein- + H+ => 3-Oxohexanoyl-[acp] + Acyl carrier protein + CO2 in the system. butyryl-[acp]:malonyl-[acyl-carrier protein] C-acyltransferase (decarboxylating);beta-ketohexanoyl-[acp] synthase;3-oxo-hexanoyl-[acp] synthase;3-oxoacyl-[acyl-carrier-protein] synthase (EC 2.3.1.179, 2.3.1.41), encoded by PP_4175.
- 3-Oxohexanoyl-[acp] + NADPH + H+ => NADP+ + D-3-Hydroxyhexanoyl-[acp] in the system. (R)-3-hydroxyhexanoyl-[acyl-carrier-protein]:NADP+ oxidoreductase;(R)-3-hydroxyhexanoyl-[acp] reductase (EC 2.3.1.86, 2.3.1.85, 1.1.1.100), encoded by PP_2783.
- D-3-Hydroxyhexanoyl-[acp] => (2E)-Hexenoyl-[acp] + H2O in the system. (3R)-3-hydroxyhexanoyl-[acyl-carrier protein] dehydratase;(R)-3-hydroxyhexanoyl-[acp] dehydratase;(R)3-hydroxyhexanoyl-[acp]-[acyl-carrier protein]hydro-lyase (trans-hex-2-enoyl-[acyl-carrier-protein]-forming) (EC 2.3.1.86, 2.3.1.85, 4.2.1.59), encoded by PP_1602.
- Malonyl-acyl-carrierprotein- + Myristoyl-ACP + H+ => 3-oxohexadecanoyl-acp + Acyl carrier protein + CO2 in the system. beta-ketopalmityl-[acp] synthase;myristoyl-[acyl-carrier protein]:malonyl-[acyl-carrier protein] C-acyltransferase (decarboxylating);3-oxo-palmitoyl-[acp] synthase (EC 2.3.1.179, 2.3.1.41), encoded by PP_4175.
- 3-oxohexadecanoyl-acp + NADPH + H+ => NADP+ + O-(S-3R-hydroxyhexadecanoylpantetheine-4'-phosphoryl)-L-serine residue in the system. (R)-3-hydroxypalmitoyl-[acyl-carrier-protein]:NADP+ oxidoreductase;(R)-3-hydroxypalmitoyl-[acp] reductase (EC 2.3.1.86, 2.3.1.85, 1.1.1.100), encoded by PP_2783.
- O-(S-3R-hydroxyhexadecanoylpantetheine-4'-phosphoryl)-L-serine residue => (2E)-Hexadecenoyl-[acp] + H2O in the system. (3R)-3-hydroxypalmitoyl-[acyl-carrier protein] dehydratase;3-hydroxypalmitoyl-[acp] dehydratase;3-hydroxypalmitoyl-ACP dehydratase;(R)-3-hydroxypalmitoyl-ACP dehydratase (EC 2.3.1.86, 2.3.1.85, 4.2.1.59), encoded by PP_1602. PMID 4881058.

Genes: PP_1602, PP_4174, PP_4175, PP_4635, PP_2783, PP_0581, PP_1914, PP_2711